One subsystem of 490.6 (emmamglass/Bacterial_Pathogens_GENRE_Database), a genome-scale metabolic model of Neisseria sicca: 13 reactions and 14 genes.
The model file names no subsystems; reactions are grouped by the subsystem or pathway that their identifiers have in BiGG, VMH, KEGG or MetaCyc, so a group may be only a fragment of its pathway.
The model names genes by KEGG entries, such as koa:H3L93_07785. These are probably homologs, not this organism's own genes.

1. chitobiose N-acetylglucosaminohydrolase, EC 3.2.1.52
   Chitobiose + H2O <-> 2 N-Acetyl-beta-D-glucosamine  (cytosol)
   Genes: koa:H3L93_07785 or gdj:Gdia_1396 or nsi:A6J88_00515

2. [1,4-(N-Acetyl-beta-D-glucosaminyl)]n glycanohydrolase, EC 3.2.1.14
   H2O <-> N-Acetyl-D-glucosaminide  (cytosol)
   Genes: slac:SKTS_26100 or slac:SKTS_26120

3. [1,4-(N-Acetyl-beta-D-glucosaminyl)]n glycanohydrolase, EC 3.2.1.14
   H2O -> N-Acetyl-beta-D-glucosamine  (cytosol)
   Genes: slac:SKTS_26100 or slac:SKTS_26120

4. CDP-4-dehydro-3,6-dideoxy-D-glucose:NAD+ 3-oxydoreductase, EC 1.17.1.1
   CDP-4-dehydro-3,6-dideoxy-D-glucose + H2O + NAD <-> CDP-4-dehydro-6-deoxy-D-glucose + NADH + H+  (cytosol)
   Genes: xyk:GT347_11680 or nsi:A6J88_09775

5. CDP-4-dehydro-3,6-dideoxy-D-glucose:NADP+ 3-oxydoreductase, EC 1.17.1.1
   H2O + NADP + CDP-4-dehydro-3,6-dideoxy-D-glucose <-> NADPH + H+ + CDP-4-dehydro-6-deoxy-D-glucose  (cytosol)
   Genes: xyk:GT347_11680 or nsi:A6J88_09775

6. UDP-N-acetylmuramate:NADP+ oxidoreductase, EC 1.1.1.158, 1.3.1.98
   UDP-MurNAc + NADP <-> NADPH + H+ + UDP-N-acetylglucosamine enolpyruvate  (cytosol)
   Genes: nsi:A6J88_12650

7. UDP-N-acetylmuramate:NADP+ oxidoreductase, EC 1.1.1.158, 1.3.1.98
   UDP-MurNAc + NAD <-> NADH + H+ + UDP-N-acetylglucosamine enolpyruvate  (cytosol)
   Genes: nsi:A6J88_12650

8. Phosphoglucosamine Mutase, EC 5.4.2.10
   D-Glucosamine phosphate <-> D-Glucosamine1-phosphate  (cytosol)
   Genes: nsi:A6J88_06320

9. Glucosamine-1-Phosphate N-Acetyltransferase, EC 2.3.1.157
   Acetyl-CoA + D-Glucosamine1-phosphate -> CoA + H+ + N-Acetyl-D-glucosamine1-phosphate  (cytosol)
   Genes: nsi:A6J88_03390

10. Udp-N-Acetylglucosamine Diphosphorylase, EC 2.7.7.23
   N-Acetyl-D-glucosamine1-phosphate + UTP <-> PPi + UDP-N-acetylglucosamine  (cytosol)
   Genes: nsi:A6J88_03390

11. Phosphoenolpyruvate:Udp-N-Acetyl-D-Glucosamine 1-Carboxyvinyl-Transferase, EC 2.5.1.7
   UDP-N-acetylglucosamine + Phosphoenolpyruvate -> UDP-N-acetylglucosamine enolpyruvate + Phosphate  (cytosol)
   Genes: nsi:A6J88_03500 or mpli:E1742_16830

12. Udp-N-Acetylglucosamine Hydro-Lyase (Inverting; Udp-2-Acetamido-2,6-Dideoxy-Beta-L-Arabino-Hexos-4-Ulose-Forming), EC 4.2.1.115
   UDP-N-acetylglucosamine -> UDP-2-acetamido-2,6-dideoxy-beta-L-arabino-4-hexulose + H2O  (cytosol)
   Genes: halp:DOS48_05285

13. UDP-N-acetyl-D-glucosamine:NAD+ 6-oxidoreductase, EC 1.1.1.136
   H2O + 2 NAD + UDP-N-acetylglucosamine <-> UDP-N-acetyl-D-glucosaminouronate + 2 NADH + 3 H+  (cytosol)
   Genes: nsi:A6J88_04790

Subsystem: Amino sugar and nucleotide sugar metabolism